EMBL GEMs Coprococcus comes ATCC 27758: Reactions with no subsystem
Organism: Coprococcus comes ATCC 27758
14 reactions and 8 genes.

reaction | equation | compartment | EC | gene rule | PMID
Alcohol dehydrogenase (propanol) | NAD+ + 1-Propanol <-> H+ + NADH + Propanal | cytosol | 1.1.1.202 | WP_008369583.1 | -
Alcohol dehydrogenase (butanol) NADP depnedent | NADP+ + Butanol -> Butanal + H+ + NADPH | cytosol | 1.1.1, 1.1.1.-, 1.1.1.1 | NQ556_RS14170 | -
Cysteine lyase (nadph) | L-Cysteine + H+ + NADPH -> L-Alanine + Hydrogen sulfide + NADP+ | cytosol | - | WP_081445260.1 | -
Biomass reaction | 0.000215957 10-Formyltetrahydrofolate + 0.497466 L-Alanine + 0.000215957 S-Adenosyl-L-methionine + 0.286451 L-Arginine + 0.233442 L-Asparagine + 0.233442 L-Aspartate + 52.4155 ATP + 0.00504062 Calcium + 0.00504062 Chloride + 0.000557809 CoA + 9.68419e-05 Co2+ + 0.129292 CTP + 0.000686609 Cu2+ + 0.0886878 L-Cysteine + 0.0253397 DATP + 0.0261638 DCTP + 0.0261638 DGTP + 0.0253397 DTTP + 0.000215957 FAD + 0.00650293 Fe2+ + 0.00756142 Fe3+ + 0.254849 L-Glutamine + 0.254849 L-Glutamate + 0.59329 Glycine + 0.208303 GTP + 47.0666 H2O + 0.0917461 L-Histidine + 0.281354 L-Isoleucine + 0.189029 Potassium + 0.436303 L-Leucine + 0.332324 L-Lysine + 0.148832 L-Methionine + 0.00840103 Magnesium + 0.000215957 5,10-Methylenetetrahydrofolate + 0.000669178 Mn2+ + 9.68419e-05 Menaquinol 8 + 0.00177318 NAD+ + 0.000432883 NADP+ + 0.179414 L-Phenylalanine + 0.214074 L-Proline + 0.000215957 Pyridoxal 5'-phosphate + 0.000215957 Riboflavin + 0.208977 L-Serine + 0.004201 Sulfate + 0.000215957 5,6,7,8-Tetrahydrofolate + 0.000215957 Thiamine diphosphate + 0.245675 L-Threonine + 0.0550478 L-Tryptophan + 0.133541 L-Tyrosine + 0.0968419 Undecaprenyl-diphospho-N-acetylmuramoyl-(N-acetylglucosamine)-L-ala-D-glu-meso-2,6-diaminopimeloyl-D-ala-D-ala + 0.139553 UTP + 0.409798 L-Valine + 0.000330231 Zinc -> 52.2462 ADP + 52.2462 H+ + 52.242 Phosphate + 0.749462 Diphosphate | cytosol | - | - | -
LL-diaminopimelate aminotransferase | LL-2,6-Diaminoheptanedioate + 2-Oxoglutarate -> L-Glutamate + H+ + H2O + 2,3,4,5-Tetrahydrodipicolinate | cytosol | 2.6.1.83 | NQ556_RS11950 | -
3 hydroxyacyl CoA dehydrogenase  acetoacetyl CoA | Acetoacetyl-CoA + H+ + NADH <-> NAD+ + S 3 Hydroxybutyryl CoA | cytosol | - | WP_044998934.1 | -
3 hydroxyacyl CoA dehydratase  3 hydroxybutanoyl CoA | S 3 Hydroxybutyryl CoA <-> Crotonoyl-CoA + H2O | cytosol | - | - | -
Acetohydroxy acid isomeroreductase | (S)-2-Acetolactate + H+ + NADPH -> (R)-2,3-Dihydroxy-3-methylbutanoate + NADP+ | cytosol | 1.1.1.86 | ilvC | -
NADH peroxidase | H+ + Hydrogen peroxide + NADH -> 2 H2O + NAD+ | cytosol | 1.11.1.1 | - | -
Nicotinate phosphoribosyltransferase | Nicotinate D-ribonucleotide + Diphosphate <-> H+ + Nicotinate + 5-Phospho-alpha-D-ribose 1-diphosphate | cytosol | - | - | -
Phosphoglycerate kinase | 3-Phospho-D-glyceroyl phosphate + ADP <-> 3-Phospho-D-glycerate + ATP | cytosol | - | - | -
Phosphoglycerate mutase | 3-Phospho-D-glycerate <-> D-Glycerate 2-phosphate | cytosol | 5.4.2.12 | NQ556_RS07245 | -
Pyruvate synthase | CoA + Pyruvate + Ferredoxin (oxidized form 4:2) <-> Acetyl-CoA + CO2 + H+ + Ferredoxin (reduced form 4:2) | cytosol | - | nifJ | -
Sulfite reductase (ferredoxin dependent) | 8 H+ + Sulfite + 3 Ferredoxin (reduced form 4:2) -> 3 H2O + Hydrogen sulfide + 3 Ferredoxin (oxidized form 4:2) | cytosol | - | - | -

Genes: WP_008369583.1, NQ556_RS14170, WP_081445260.1, NQ556_RS11950, WP_044998934.1, ilvC, NQ556_RS07245, nifJ